Arginine and proline metabolism in Shewanella woodyi ATCC 51908
Subsystem of KBase model GCF_000019525.1, a genome-scale metabolic model of Shewanella woodyi ATCC 51908. It holds 31 reactions and 29 genes.
The model file names no subsystems; reactions are grouped by the subsystem or pathway that their identifiers have in BiGG, VMH, KEGG or MetaCyc, so a group may be only a fragment of its pathway.

reaction | equation | compartment | EC | gene rule | PMID
rxn02360_c0: trans-4-Hydroxy-L-proline 2-epimerase | trans-4-Hydroxy-L-proline <-> cis-4-Hydroxy-D-proline | cytosol | 5.1.1.8 | SWOO_RS14610 | -
rxn01635_c0: 1-Pyrroline-4-hydroxy-2-carboxylate aminohydrolase (decyclizing) | NH3 + 2,5-Dioxopentanoate -> H2O + H+ + 1-Pyrroline-4-hydroxy-2-carboxylate | cytosol | 3.5.4.22 | SWOO_RS14605 | -
rxn05127_c0: gamma-glutamyl-gamma aminobutyric acid dehydrogenase | H2O + NADP + gamma-glutamyl-gamma-butyraldehyde -> NADPH + 2 H+ + gamma-Glutamyl-GABA | cytosol | 1.2.1.- | SWOO_RS05665 | -
rxn01637_c0: N2-Acetyl-L-ornithine:2-oxoglutarate aminotransferase | 2-Oxoglutarate + N-Acetylornithine <-> L-Glutamate + 2-Acetamido-5-oxopentanoate | cytosol | 2.6.1.11 | SWOO_RS03370 | -
rxn02944_c0: N2-succinyl-L-ornithine:2-oxoglutarate 5-aminotransferase | 2-Oxoglutarate + N2-Succinyl-L-ornithine <-> L-Glutamate + N-Succinyl-L-glutamate 5-semialdehyde | cytosol | 2.6.1.13, 2.6.1.81 | SWOO_RS03370 | -
rxn00179_c0: ATP:L-glutamate 5-phosphotransferase | ATP + L-Glutamate <-> ADP + L-Glutamyl 5-phosphate | cytosol | 2.7.2.11 | SWOO_RS18520 | -
rxn02373_c0: L-glutamate-5-semialdehyde:NADP+ 5-oxidoreductase (phosphorylating) | NADPH + H+ + L-Glutamyl 5-phosphate -> NADP + Phosphate + L-Glutamate5-semialdehyde | cytosol | 1.2.1.41 | SWOO_RS18515 | -
rxn02374_c0: L-glutamate 5-semialdehyde dehydratase (spontaneous) | L-Glutamate5-semialdehyde -> H2O + H+ + 1-Pyrroline-5-carboxylate | cytosol | - | - | -
rxn09188_c0: Proline dehydrogenase | FAD + L-Proline <-> FADH2 + 1-Pyrroline-5-carboxylate | cytosol | 1.5.99.8 | SWOO_RS03655 | -
rxn00931_c0: L-Proline:NADP+ 5-oxidoreductase | NADP + L-Proline <-> NADPH + 2 H+ + 1-Pyrroline-5-carboxylate | cytosol | 1.5.1.2 | SWOO_RS06790 | -
rxn00929_c0: L-Proline:NAD+ 5-oxidoreductase | NAD + L-Proline <-> NADH + 2 H+ + 1-Pyrroline-5-carboxylate | cytosol | 1.5.1.2 | SWOO_RS06790 | -
rxn00183_c0: L-Glutamate 5-semialdehyde:NAD+ oxidoreductase | H2O + NAD + L-Glutamate5-semialdehyde -> NADH + L-Glutamate + 2 H+ | cytosol | 1.2.1.88, 1.5.1.12 | SWOO_RS03655 | -
rxn00192_c0: Acetyl-CoA:L-glutamate N-acetyltransferase | Acetyl-CoA + L-Glutamate -> CoA + H+ + N-Acetyl-L-glutamate | cytosol | 2.3.1.1 | SWOO_RS23385 | -
rxn01917_c0: ATP:N-acetyl-L-glutamate 5-phosphotransferase | ATP + N-Acetyl-L-glutamate <-> ADP + n-acetylglutamyl-phosphate | cytosol | 2.7.2.8 | SWOO_RS01720 | -
rxn02465_c0: N-acetyl-L-glutamate-5-semialdehyde:NADP+ 5-oxidoreductase (phosphrylating) | NADPH + H+ + n-acetylglutamyl-phosphate -> NADP + Phosphate + 2-Acetamido-5-oxopentanoate | cytosol | 1.2.1.38 | SWOO_RS01715 | -
rxn00291_c0: N-succinyl-L-glutamate amidohydrolase | H2O + N-Succinyl-L-glutamate <-> L-Glutamate + Succinate | cytosol | 3.5.1.96 | SWOO_RS11665 | -
rxn03422_c0: N-succinyl-L-glutamate 5-semialdehyde:NAD+ oxidoreductase | H2O + NAD + N-Succinyl-L-glutamate 5-semialdehyde -> NADH + 2 H+ + N-Succinyl-L-glutamate | cytosol | 1.2.1.-, 1.2.1.71 | SWOO_RS03380 | -
rxn02275_c0: 4-Guanidinobutanamide amidohydrolase | H2O + 4-Guanidinobutanamide -> NH3 + 4-Guanidinobutanoate | cytosol | 3.5.1.4 | SWOO_RS10245 and SWOO_RS10270 | -
rxn00405_c0: L-arginine carboxy-lyase (agmatine-forming) | L-Arginine + H+ -> CO2 + Agmatine | cytosol | 4.1.1.19 | SWOO_RS10530 | -
rxn00858_c0: Agmatine amidinohydrolase | H2O + Agmatine -> Urea + Putrescine | cytosol | 3.5.3.11 | SWOO_RS10540 | -
rxn00601_c0: succinyl-CoA:L-arginine N2-succinyltransferase | L-Arginine + Succinyl-CoA -> CoA + H+ + N2-Succinyl-L-arginine | cytosol | 2.3.1.109 | SWOO_RS03375 | -
rxn02927_c0: N2-succinyl-L-arginine iminohydrolase (decarboxylating) | 2 H2O + 2 H+ + N2-Succinyl-L-arginine -> CO2 + 2 NH3 + N2-Succinyl-L-ornithine | cytosol | 2.6.1.69, 3.5.3.23 | SWOO_RS09250 | -
rxn00469_c0: N2-Acetyl-L-ornithine amidohydrolase | H2O + N-Acetylornithine <-> Acetate + Ornithine | cytosol | 3.5.1.14, 3.5.1.16 | SWOO_RS01710 | -
rxn00471_c0: L-ornithine ammonia-lyase (cyclizing; L-proline-forming) | Ornithine -> NH3 + L-Proline | cytosol | 4.3.1.12 | SWOO_RS19200 | -
rxn01019_c0: Carbamoyl-phosphate:L-ornithine carbamoyltransferase | Ornithine + Carbamoylphosphate -> Phosphate + H+ + Citrulline | cytosol | 2.1.3.3 | SWOO_RS01725 | -
rxn00470_c0: L-ornithine carboxy-lyase (putrescine-forming) | Ornithine + H+ -> CO2 + Putrescine | cytosol | 4.1.1.17 | - | -
rxn02359_c0: trans-4-Hydroxy-L-proline:(acceptor) oxidoreductase | FAD + trans-4-Hydroxy-L-proline <-> FADH2 + 3-Hydroxy-L-1-pyrroline-5-carboxylate | cytosol | 1.5.-.- | SWOO_RS03655 | -
rxn01459_c0: 4-Aminobutyraldehyde:NAD+ oxidoreductase | H2O + NADP + 4-Aminobutanal -> NADPH + 2 H+ + GABA | cytosol | 1.2.1.3 | SWOO_RS11550 and SWOO_RS20845 and SWOO_RS10755 | -
rxn01851_c0: 4-aminobutanal:NAD+ 1-oxidoreductase | H2O + NAD + 4-Aminobutanal -> NADH + 2 H+ + GABA | cytosol | 1.2.1.-, 1.2.1.19, 1.2.1.3 | SWOO_RS11550 and SWOO_RS20845 and SWOO_RS10755 | -
rxn05126_c0: rxn05126 | H2O + NAD + gamma-glutamyl-gamma-butyraldehyde -> NADH + 2 H+ + gamma-Glutamyl-GABA | cytosol | 1.2.1.- | SWOO_RS05665 | -
rxn00002_c0: Urea-1-carboxylate amidohydrolase | H2O + 3 H+ + Allophanate -> 2 CO2 + 2 NH3 | cytosol | 3.5.1.54 | SWOO_RS08940 and SWOO_RS08935 and SWOO_RS00050 and SWOO_RS00045 | -